Nucleotide interconversion in Streptococcus agalactiae STIR CD 14
Subsystem of AGORA2 Streptococcus agalactiae STIR CD 14, a genome-scale metabolic model of Streptococcus agalactiae STIR CD 14, version 2.01. It holds 70 reactions and 50 genes.

reaction | equation | compartment | EC | gene rule | PMID
23PDE2: 2,3-Cyclic UMP 3-nucleotidohydrolase | 2,3-cyclic UMP(1-) + Water → 3-UMP(2-) + proton | cytosol | 3.1.4.16 | SAG0124_RS117470 or WP_017647774.1 | -
23PDE4: 2,3-Cyclic CMP 3-nucleotidohydrolase | 2,3-Cyclic CMP + Water → 3-cmp + proton | cytosol | 3.1.4.16 | SAG0124_RS117470 or WP_017647774.1 | -
23PDE7: 2,3-Cyclic AMP 3-nucleotidohydrolase | 2,3-Cyclic AMP + Water → 3-AMP(2-) + proton | cytosol | 3.1.4.16 | SAG0124_RS117470 or WP_017647774.1 | -
23PDE9: 2,3-Cyclic GMP 3-nucleotidohydrolase | 2,3-Cyclic GMP + Water → 3-GMP + proton | cytosol | 3.1.4.16 | SAG0124_RS117470 or WP_017647774.1 | -
ADK1: Adenylate Kinase | AMP + ATP ⇌ 2 ADP | cytosol | 2.7.4.3 | 1154848.3.886_17.peg | -
ADK3: Adentylate Kinase (GTP) | AMP + GTP ⇌ ADP + GDP | cytosol | 2.7.4.10, 2.7.4.4 | 1154848.3.886_17.peg | -
ADNCYC: Adenylate Cyclase | ATP → 3,5-cyclic AMP(1-) + Diphosphate | cytosol | 4.6.1.1 | (WP_000149079.1 or SAG0124_RS120330) or (WP_000149079.1 or SAG0124_RS120330) | -
ADPRDP: ADPribose Diphosphatase | ADPribose + Water → AMP + 2 proton + alpha-D-Ribose 5-phosphate | cytosol | 3.6.1.13 | SAG0124_RS112290 or QOR44_RS07540 [WP_000344991.1] | -
BPNT: 3, 5-Bisphosphate Nucleotidase | Water + adenosine 3,5-bismonophosphate(4-) → AMP + hydrogenphosphate | cytosol | 3.1.3.7, 3.1.3.97 | - | -
CYTDK1: ATPcytidine 5-Phosphotransferase | ATP + Cytidine → ADP + CMP + proton | cytosol | 2.7.1.213, 2.7.1.48 | SAG0124_RS115915 or udk [WP_001227823.1] | -
CYTDK2: cytidine kinase (GTP) | Cytidine + GTP → CMP + GDP + proton | cytosol | 2.7.1.213, 2.7.1.48 | SAG0124_RS115915 or udk [WP_001227823.1] | -
CYTK1: Cytidylate Kinase (CMP) | ATP + CMP ⇌ ADP + CDP | cytosol | 2.7.4.14, 2.7.4.25 | WP_001084715.1 or SAG0124_RS111605 | -
ADK5: adenylate kinase (CTP) | AMP + CTP ⇌ ADP + CDP | cytosol | - | 1154848.3.886_17.peg | -
NDPK3: Nucleoside-Diphosphate Kinase (ATP:CDP) | ATP + CDP ⇌ ADP + CTP | cytosol | 2.7.4.6 | SAG0124_RS116265 or WP_000438314.1 | -
RNTR3: ribonucleoside-triphosphate reductase (CTP) | CTP + Reduced thioredoxin → dCTP + Water + Oxidized thioredoxin | cytosol | 1.17.4.2 | SAG0124_RS113310 | -
ADK8: adenylate kinase (dCTP) | AMP + dCTP ⇌ ADP + dCDP | cytosol | - | 1154848.3.886_17.peg | -
CYTK2: Cytidylate Kinase (dCMP) | ATP + dCMP ⇌ ADP + dCDP | cytosol | 2.7.4.13, 2.7.4.14, 2.7.4.25 | SAG0124_RS111605 or WP_001084715.1 | -
NDPK7: Nucleoside-Diphosphate Kinase (ATP:dCDP) | ATP + dCDP ⇌ ADP + dCTP | cytosol | 2.7.4.6 | SAG0124_RS116265 or WP_000438314.1 | -
RNDR3: Ribonucleoside-Diphosphate Reductase (CDP) | CDP + Reduced thioredoxin → dCDP + Water + Oxidized thioredoxin | cytosol | 1.17.4.1 | (SAG0124_RS116890 or SAG0124_RS115880) and (SAG0124_RS116885 or SAG0124_RS117465) and (SAG0124_RS116880 or SAG0124_RS115875) | -
DURIK1: Deoxyuridine Kinase (ATP:Deoxyuridine) | ATP + Deoxyuridine → ADP + dUMP + proton | cytosol | 2.7.1.145, 2.7.1.21 | QOR44_RS05390 [WP_000068109.1] or SAG0124_RS120415 | -
TMDS: Thymidylate Synthase | dUMP + 5,10-Methylenetetrahydrofolate → 7,8-Dihydrofolate + dTMP | cytosol | 2.1.1.45 | 1154848.3.1296_20.peg | -
DTMPK: DTMP Kinase | ATP + dTMP → ADP + dTDP | cytosol | 2.7.4.12, 2.7.4.13, 2.7.4.9 | SAG0124_RS112445 or WP_000715592.1 | -
ADK10: adenylate kinase (dTTP) | AMP + dTTP ⇌ ADP + dTDP | cytosol | - | 1154848.3.886_17.peg | -
NDPK4: Nucleoside-Diphosphate Kinase (ATP:dTDP) | ATP + dTDP ⇌ ADP + dTTP | cytosol | 2.7.4.6 | SAG0124_RS116265 or WP_000438314.1 | -
URIDK3: ATP:dUMP Phosphotransferase | ATP + dUMP ⇌ ADP + dUDP | cytosol | 3.2.1.18 | SAG0124_RS119175 or gmk [WP_000003861.1] | -
ADK11: adenylate kinase (dUTP) | AMP + dUTP ⇌ ADP + dUDP | cytosol | - | 1154848.3.886_17.peg | -
NDPK6: Nucleoside-Diphosphate Kinase (ATP:dUDP) | ATP + dUDP ⇌ ADP + dUTP | cytosol | 2.7.4.6 | SAG0124_RS116265 or WP_000438314.1 | -
DURIPP: Deoxyuridine Phosphorylase | Deoxyuridine + hydrogenphosphate ⇌ 2-Deoxy-D-ribose 1-phosphate + uracil | cytosol | 2.4.2.1, 2.4.2.2, 2.4.2.3, 2.4.2.4 | (SAG0124_RS121040 or SAG0124_RS121050) or (WP_017647702.1 or deoD [WP_000022113.1]) | -
NDPK1: Nucleoside-Diphosphate Kinase (ATP:GDP) | ATP + GDP ⇌ ADP + GTP | cytosol | 2.7.4.6 | SAG0124_RS116265 or WP_000438314.1 | -
NDPK10: Nucleoside-Diphosphate Kinase (ATP:DIDP) | ATP + dIDP ⇌ ADP + dITP(4-) | cytosol | 2.7.4.6 | WP_000438314.1 | -
NDPK2: Nucleoside-Diphosphate Kinase (ATP:UDP) | ATP + UDP ⇌ ADP + UTP | cytosol | 2.7.4.6 | 1154848.3.988_16.peg | -
CTPS1: CTP Synthase (NH3) | ATP + Ammonium + UTP → ADP + CTP + 2 proton + hydrogenphosphate | cytosol | 6.3.4.2 | SAG0124_RS113875 or (WP_000514048.1 or SAG0124_RS119000) | -
CYTDK4: UTPcytidine 5-phosphotransferase | Cytidine + UTP → CMP + proton + UDP | cytosol | 2.7.1.48 | SAG0124_RS115915 or udk [WP_001227823.1] | -
RNTR4: ribonucleoside-triphosphate reductase (UTP) | Reduced thioredoxin + UTP → dUTP + Water + Oxidized thioredoxin | cytosol | 1.17.4.2 | SAG0124_RS113310 | -
UTPATPT: Uridine triphosphate:AMP phosphotransferase | AMP + UTP ⇌ ADP + UDP | cytosol | 2.7.4.10 | 1154848.3.886_17.peg | -
NPPH: ATP:nucleoside-phosphate phosphotransferase | ATP + Nucleoside phosphate ⇌ ADP + Nucleoside diphosphate | cytosol | - | gmk [WP_000003861.1] or SAG0124_RS119175 | -
NTD7: 5-Nucleotidase (AMP) | AMP + Water → Adenosine + hydrogenphosphate | cytosol | 3.1.3.5 | SAG0124_RS114895 | -
ADNK1: Adenosine Kinase | Adenosine + ATP → ADP + AMP + proton | cytosol | 2.7.1.20, 2.7.1.74 | WP_000930248.1 or SAG0124_RS112090 | -
PUNP1: Purine-Nucleoside Phosphorylase (Adenosine) | Adenosine + hydrogenphosphate ⇌ Adenine + alpha-D-Ribose 1-phosphate | cytosol | 2.4.2.1 | (SAG0124_RS121050 or SAG0124_RS121040) or (deoD [WP_000022113.1] or WP_017647702.1) | -
PUNP7: Purine-Nucleoside Phosphorylase (Xanthosine) | hydrogenphosphate + xanthosine ⇌ alpha-D-Ribose 1-phosphate + Xanthine | cytosol | 2.4.2.-, 2.4.2.1 | (SAG0124_RS121040 or SAG0124_RS121050) or (WP_017647702.1 or deoD [WP_000022113.1]) | -
RNDR1: Ribonucleoside-Diphosphate Reductase (ADP) | ADP + Reduced thioredoxin → dADP + Water + Oxidized thioredoxin | cytosol | 1.17.4.1 | (SAG0124_RS116890 or SAG0124_RS115880) and (SAG0124_RS116885 or SAG0124_RS117465) and (SAG0124_RS115875 or SAG0124_RS116880) | -
ADK7: adenylate kinase (dATP) | AMP + dATP ⇌ ADP + dADP | cytosol | - | 1154848.3.886_17.peg | -
GK2: guanylate kinase (GMPdATP) | dATP + GMP ⇌ dADP + GDP | cytosol | 2.7.4.8 | gmk [WP_000003861.1] or SAG0124_RS119175 | -
NDPK8: Nucleoside-Diphosphate Kinase (ATP:dADP) | ATP + dADP ⇌ ADP + dATP | cytosol | 2.7.4.6 | SAG0124_RS116265 or WP_000438314.1 | -
r0345: ATP:AMP Phosphotransferase Ec:2.7.4.11 | ATP + dAMP(2-) ⇌ ADP + dADP | cytosol | 2.7.4.11 | WP_001050421.1 or SAG0124_RS116790 | -
RNDR2: Ribonucleoside-Diphosphate Reductase (GDP) | GDP + Reduced thioredoxin → dGDP + Water + Oxidized thioredoxin | cytosol | 1.17.4.1 | (SAG0124_RS116880 or SAG0124_RS115875) and (SAG0124_RS116890 or SAG0124_RS115880) and (SAG0124_RS117465 or SAG0124_RS116885) | -
ADK9: adenylate kinase (dGTP) | AMP + dGTP ⇌ ADP + dGDP | cytosol | - | 1154848.3.886_17.peg | -
DGK1: Deoxyguanylate Kinase (dGMP:ATP) | ATP + dGMP ⇌ ADP + dGDP | cytosol | 2.7.4.12, 2.7.4.13, 2.7.4.8 | (gmk [WP_000003861.1] or SAG0124_RS119175) or (SAG0124_RS119175 or gmk [WP_000003861.1]) | -
NDPK5: Nucleoside-Diphosphate Kinase (ATP:dGDP) | ATP + dGDP ⇌ ADP + dGTP | cytosol | 2.7.4.6 | SAG0124_RS116265 or WP_000438314.1 | -
NTPTP1: Nucleoside triphosphate tripolyhydrolase | dGTP + Water → Deoxyguanosine + triphosphate(5-) | cytosol | 3.1.5.1 | SAG0124_RS114265 | -
r0456: ATP:Deoxyguanosine 5-Phosphotransferase | ATP + Deoxyguanosine → ADP + dGMP + proton | cytosol | 2.7.1.113 | (SAG0124_RS117740 and (WP_000909523.1 or SAG0124_RS117740)) or SAG0124_RS117740 | -
NTD8: 5-Nucleotidase (dGMP) | dGMP + Water → Deoxyguanosine + hydrogenphosphate | cytosol | 3.1.3.5, 3.1.3.89 | SAG0124_RS114895 | -
ADK2: adenylate kinase (Inorganic triphosphate) | AMP + triphosphate(5-) ⇌ ADP + Diphosphate | cytosol | 2.7.4.3 | SAG0124_RS116790 or WP_001050421.1 | -
RNDR4: Ribonucleoside-Diphosphate Reductase (UDP) | Reduced thioredoxin + UDP → dUDP + Water + Oxidized thioredoxin | cytosol | 1.17.4.1 | (SAG0124_RS115875 or SAG0124_RS116880) and (SAG0124_RS117465 or SAG0124_RS116885) and (SAG0124_RS116890 or SAG0124_RS115880) | -
RNTR1: ribonucleoside-triphosphate reductase (ATP) | ATP + Reduced thioredoxin → dATP + Water + Oxidized thioredoxin | cytosol | 1.17.4.2 | SAG0124_RS113310 | -
RNTR2: ribonucleoside-triphosphate reductase (GTP) | GTP + Reduced thioredoxin → dGTP + Water + Oxidized thioredoxin | cytosol | 1.17.4.2 | SAG0124_RS113310 | -
TMDK1: Thymidine Kinase (ATP:Thymidine) | ATP + Thymidine → ADP + dTMP + proton | cytosol | 2.7.1.145, 2.7.1.21 | QOR44_RS05390 [WP_000068109.1] or SAG0124_RS120415 | -
UMPK: UMP Kinase | ATP + UMP ⇌ ADP + UDP | cytosol | 2.7.4.14, 2.7.4.22, 2.7.4.4 | (WP_001050421.1 or SAG0124_RS116790) or (SAG0124_RS119175 or gmk [WP_000003861.1]) | -
ADSS: Adenylosuccinate Synthase | L-aspartate + GTP + IMP → N6-(1,2-Dicarboxyethyl)-AMP + GDP + 2 proton + hydrogenphosphate | cytosol | 6.3.4.4 | 1154848.3.669.peg | -
CYTDK3: ITPcytidine 5-phosphotransferase | Cytidine + ITP(3-) → CMP + proton + IDP(3-) | cytosol | 2.7.4.14 | WP_001084715.1 or SAG0124_RS111605 | -
NDPK9: Nucleoside-Diphosphate Kinase (ATP:IDP) | ATP + IDP(3-) ⇌ ADP + ITP(3-) | cytosol | 2.7.4.6 | SAG0124_RS116265 or WP_000438314.1 | -
DADA: Deoxyadenosine Deaminase | 2-deoxyadenosine + Water + proton → Deoxyinosine + Ammonium | cytosol | 3.5.4.4 | SAG0124_RS114140 or WP_000189639.1 | -
DADNK: Deoxyadenosine Kinase | ATP + 2-deoxyadenosine → ADP + dAMP(2-) + proton | cytosol | 2.7.1.145, 2.7.1.74, 2.7.1.76 | SAG0124_RS117740 and (WP_000909523.1 or SAG0124_RS117740) | -
NTD6: 5-Nucleotidase (dAMP) | dAMP(2-) + Water → 2-deoxyadenosine + hydrogenphosphate | cytosol | 3.1.3.5, 3.1.3.89 | SAG0124_RS114895 | -
GK1: Guanylate Kinase (GMP:ATP) | ATP + GMP ⇌ ADP + GDP | cytosol | 2.7.4.8 | (gmk [WP_000003861.1] or SAG0124_RS119175) or (SAG0124_RS119175 or gmk [WP_000003861.1]) | -
GMPR: GMP Reductase | GMP + 2 proton + Nicotinamide adenine dinucleotide phosphate - reduced → IMP + Nicotinamide adenine dinucleotide phosphate + Ammonium | cytosol | 1.7.1.7 | 1154848.3.150.peg | -
IMPD: IMP Dehydrogenase | Water + IMP + Nicotinamide adenine dinucleotide → proton + Nicotinamide adenine dinucleotide - reduced + Xanthosine 5-phosphate | cytosol | 1.1.1.205 | 1154848.3.38_19.peg or 1154848.3.598_19.peg | -
GMPS2: GMP Synthase | ATP + L-glutamine + Water + Xanthosine 5-phosphate → AMP + L-glutamate + GMP + 2 proton + Diphosphate | cytosol | 6.3.5.2 | 1154848.3.254_17.peg | -
NTD9: 5-Nucleotidase (GMP) | GMP + Water → Guanosine + hydrogenphosphate | cytosol | 3.1.3.5 | SAG0124_RS114895 | -
NTD10: 5-Nucleotidase (XMP) | Water + Xanthosine 5-phosphate → hydrogenphosphate + xanthosine | cytosol | 3.1.3.5 | SAG0124_RS114895 | -